One subsystem of AGORA2 Helicobacter pylori NQ315, a genome-scale metabolic model of Helicobacter pylori NQ315, version 2.01: 13 reactions and 7 genes.
Reactions are grouped by the subsystem they have in other AGORA2 strains.

- (S)-2-Aceto-2-hydroxybutanoate ⇌ (R)-3-Hydroxy-3-methyl-2-oxopentanoate in the cytoplasm. (S)-2-Aceto-2-hydroxybutanoate isomerase (EC 1.1.1.86, 5.4.99.3), encoded by HPNQ315_RS04645 or WP_001207735.1 or HPNQ315_RS04645 or WP_001207735.1.
- (R)-2,3-Dihydroxy-3-methylpentanoate + NADP+ ⇌ (R)-3-Hydroxy-3-methyl-2-oxopentanoate + H+ + NADPH in the cytoplasm. (R)-2,3-Dihydroxy-3-methylpentanoate:NADP+ oxidoreductase (EC 1.1.1.86), encoded by HPNQ315_RS04645 or WP_001207735.1 or HPNQ315_RS04645 or WP_001207735.1.
- 2-Oxoglutarate + L-isoleucine ⇌ 3-methyl-2-oxopentanoate + L-glutamate in the cytoplasm. Isoleucine Transaminase (EC 2.6.1.42), encoded by 981212.3.166_18.peg.
- 3-methyl-2-oxopentanoate + CoA + NAD+ → 2-methylbutanoyl-CoA(4-) + CO2 + NADH in the cytoplasm. 2-oxoisovalerate dehydrogenase (acylating; 3-methyl-2-oxopentanoate) (EC 1.2.1.25), no gene assigned.
- 2-Oxoglutarate + L-leucine ⇌ 4-methyl-2-oxopentanoate + L-glutamate in the cytoplasm. Leucine Transaminase (EC 2.6.1.42, 2.6.1.6, 2.6.1.67), encoded by 981212.3.166_18.peg.
- 4-methyl-2-oxopentanoate + CoA + NAD+ ⇌ CO2 + Isovaleryl-CoA + NADH in the cytoplasm. 2-oxoisovalerate dehydrogenase (acylating; 4-methyl-2-oxopentaoate) (EC 1.2.1.25), no gene assigned.
- 2-Oxoglutarate + L-valine ⇌ 3-methyl-2-oxobutanoate + L-glutamate in the cytoplasm. Valine Transaminase (EC 2.6.1.42, 2.6.1.6), encoded by 981212.3.166_18.peg.
- (R)-2,3-Dihydroxy-3-methylbutanoate + NADP+ ⇌ (S)-2-Acetolactate + H+ + NADPH in the cytoplasm. ketol-acid reductoisomerase (2,3-dihydroxy-3-methylbutanoate) (EC 1.1.1.86), encoded by 981212.3.886.peg.
- (S)-2-Acetolactate ⇌ 2-Oxo-3-hydroxyisovalerate in the cytoplasm. (S)-2-Acetolactate isomerase (EC 5.4.99.3, 1.1.1.86), encoded by 981212.3.886.peg.
- (R)-2,3-Dihydroxy-3-methylbutanoate + NADP+ ⇌ 2-Oxo-3-hydroxyisovalerate + H+ + NADPH in the cytoplasm. ketol-acid reductoisomerase (2,3-dihydroxy-3-methylbutanoate) (EC 1.1.1.86), encoded by 981212.3.886.peg.
- (S)-2-Aceto-2-hydroxybutanoate + H+ + NADPH ⇌ (R)-2,3-Dihydroxy-3-methylpentanoate + NADP+ in the cytoplasm. ketol-acid reductoisomerase (2-Acetolactate) (EC 1.1.1.86), encoded by 981212.3.886.peg.
- 2-methylacetoacetyl-CoA(4-) + CoA → Acetyl-CoA + Propanoyl-CoA in the cytoplasm. 2-Methylacetyl-CoA thiolase (EC 2.3.1.16), encoded by HPNQ315_RS07275.
- Acetoacetate + Succinyl-CoA ⇌ Acetoacetyl-CoA + Succinate in the cytoplasm. 3-oxoacid CoA-transferase (Succinyl-CoA: acetoacetate) (EC 2.8.3.5), encoded by HPNQ315_RS07265 or HPNQ315_RS07270.

Genes: HPNQ315_RS04645, WP_001207735.1, 981212.3.886.peg, 981212.3.166_18.peg, HPNQ315_RS07275, HPNQ315_RS07265, HPNQ315_RS07270

Subsystem: Valine, leucine, and isoleucine metabolism